Cardiolipin Biosynthesis CL(14:1(9Z)/14:1(9Z)/14:1(9Z)/26:1(9Z)) (PW010557)

Organism: Saccharomyces cerevisiae S288C
Source: YMDB

Proteins
Probable 1-acyl-sn-glycerol-3-phosphate acyltransferase (SLC1, YDL052C, P33333); Glycerol-3-phosphate O-acyltransferase 1 (GPT1, YBL011W, P32784); Glycerol-3-phosphate O-acyltransferase 2 (GPT2, YKR067W, P36148); Lysophospholipid acyltransferase (ALE1, YOR175C, Q08548); CDP-diacylglycerol--glycerol-3-phosphate 3-phosphatidyltransferase (PGS1, YCL004W, P25578); Phosphatidate cytidylyltransferase (CDS1, YBR029C, P38221); Cardiolipin synthase (CRD1, YDL142C, Q07560); Lipase 5 (TGL5, YOR081C, Q12043); Lipase 4 (TGL4, YKR089C, P36165); Phosphatidylglycerophosphatase GEP4, mitochondrial (GEP4, YHR100C, P38812); Taz1p (N1NWI7); Cld1p (N1P9W4); Mitochondrial distribution and morphology protein 35 (MDM35, YKL053C-A, O60200); Mitochondrial distribution and morphology protein 10 (MDM10, YAL010C, P18409); Maintenance of mitochondrial morphology protein 1 (MMM1, YLL006W, P41800); Mitochondrial distribution and morphology protein 34 (MDM34, YGL219C, P53083); Phosphatidate cytidylyltransferase, mitochondrial (TAM41, YGR046W, P53230); Protein UPS1, mitochondrial (UPS1, YLR193C, Q05776); Lysophosphatidic acid:oleoyl-CoA acyltransferase 1 (LOA1, YPR139C, Q06508); Mitochondrial distribution and morphology protein 12 (MDM12, YOL009C, Q92328)

Metabolites
Coenzyme A; Glycerol 3-phosphate; Pyrophosphate; LPA(16:0/0:0); Cytidine triphosphate; Palmityl-CoA; Dihydroxyacetone phosphate; Cytidine monophosphate; NADPH; NADP; hexadec-2-enoyl-CoA; palmitoyl-CoA; hydron; water; phosphate; PA(16:0/16:1(9Z)); CL(14:1(9Z)/14:1(9Z)/14:1(9Z)/26:1(9Z)); 1-MLCL(0:0/14:1(9Z)/14:1(9Z)/14:1(9Z)); 2-MLCL(14:1(9Z)/14:1(9Z)/14:1(9Z)/0:0); CDP-DG(14:1(9Z)/14:1(9Z)); CDP-DG(14:1(9Z)/26:1(9Z)); PA(14:1(9Z)/14:1(9Z)); PGP(16:0/16:0); PG(16:0/16:0); Glycerone phosphate

Reactions of these enzymes among the pathway's metabolites
1. PA(14:1(9Z)/14:1(9Z)) + Hydrogen Ion + Cytidine triphosphate => Pyrophosphate + CDP-DG(14:1(9Z)/14:1(9Z)); enzyme: Phosphatidate cytidylyltransferase (CDS1), Phosphatidate cytidylyltransferase, mitochondrial (TAM41)
2. CDP-DG(14:1(9Z)/14:1(9Z)) + Glycerol 3-phosphate => PGP(16:0/16:0) + Hydrogen Ion + Cytidine monophosphate; enzyme: CDP-diacylglycerol--glycerol-3-phosphate 3-phosphatidyltransferase (PGS1)
3. PGP(16:0/16:0) + water => phosphate + PG(16:0/16:0); enzyme: Phosphatidylglycerophosphatase GEP4, mitochondrial (GEP4)
4. PG(16:0/16:0) + CDP-DG(14:1(9Z)/26:1(9Z)) => Cytidine monophosphate + Hydrogen Ion + CL(14:1(9Z)/14:1(9Z)/14:1(9Z)/26:1(9Z)); enzyme: Cardiolipin synthase (CRD1)
5. CL(14:1(9Z)/14:1(9Z)/14:1(9Z)/26:1(9Z)) => 1-MLCL(0:0/14:1(9Z)/14:1(9Z)/14:1(9Z)); enzyme: Cld1p (N1P9W4)
6. 2-MLCL(14:1(9Z)/14:1(9Z)/14:1(9Z)/0:0) => CL(14:1(9Z)/14:1(9Z)/14:1(9Z)/26:1(9Z)); enzyme: Taz1p (N1NWI7)